One subsystem of iHsaEC21 (MSBIDynamics/HMPV-Host-VBOF), a genome-scale metabolic model of an organism or community that the file does not name: 6 reactions and 7 genes.
The model file names no subsystems; reactions are grouped by the subsystem or pathway that their identifiers have in BiGG, VMH, KEGG or MetaCyc, so a group may be only a fragment of its pathway.

- a [glycerolipid]-(4Z,7Z,10Z,13Z,16Z,19Z)-docosahexaenoate + H2O <-> (4Z,7Z,10Z,13Z,16Z,19Z)-docosahexaenoate + a glycerolipid + H+ in the CCO-CYTOSOL. RXN-16138 (EC 3.1.1.4), encoded by HS17690 or HS17140 or HS13847 or OC90 [HS05614] or PLA2G2A [HS05099].
- (4Z,7Z,10Z,13Z,16Z,19Z)-docosahexaenoate + a reduced unknown electron carrier + oxygen <-> an oxidized unknown electron carrier + (17R)-hydroxydocosahexaenoate + H2O in the CCO-CYTOSOL. RXN66-498 (EC 1.13.11.-), encoded by PTGS2 [HS01115].
- (17R)-hydroxydocosahexaenoate + oxygen <-> (4S,17R)-17-hydroxy-4-hydroperoxydocosahexaenoate in the CCO-CYTOSOL. RXN66-503 (EC 1.13.11.34), encoded by ALOX5 [HS00336].
- (4S,17R)-17-hydroxy-4-hydroperoxydocosahexaenoate <-> 4,5-epoxy-17R-hydroxy-docosahexaenoate + H2O in the CCO-CYTOSOL. RXN66-504 (EC 1.13.11.34), encoded by ALOX5 [HS00336].
- (17R)-hydroxydocosahexaenoate + oxygen <-> (7S,17R)-17-hydroxy-7-hydroperoxydocosahexaenoate in the CCO-CYTOSOL. RXN66-499 (EC 1.13.11.34), encoded by ALOX5 [HS00336].
- (7S,17R)-17-hydroxy-7-hydroperoxydocosahexaenoate <-> 7(8)-epoxy-17R-hydroxy-docosahexaenoate + H2O in the CCO-CYTOSOL. RXN66-500 (EC 1.13.11.34), encoded by ALOX5 [HS00336].

Subsystem: aspirin triggered resolvin D biosynthesis